universal_model (complicatedZ/CGP): Lipopolysaccharide biosynthesis
Organism: an organism or community that the file does not name
32 reactions and 15 genes.

- D-Arabinose 5-phosphate + H2O + Phosphoenolpyruvate ⇌ 3-Deoxy-D-manno-octulosonate 8-phosphate + phosphate in the cytosol. 3-deoxy-D-manno-octulosonic-acid 8-phosphate synthease, reversible (EC 2.5.1.55), encoded by g.2555.peg.21.
- H2O + 3-Deoxy-D-manno-octulosonate 8-phosphate → 3-Deoxy-D-manno-2-octulosonate + phosphate in the cytosol. 3-deoxy-manno-octulosonate-8-phosphatase (EC 3.1.3.45), encoded by g.2555.peg.477.
- CTP + 3-Deoxy-D-manno-2-octulosonate → CMP-3-deoxy-D-manno-octulosonate + Diphosphate in the cytosol. 3-deoxy-manno-octulosonate cytidylyltransferase (EC 2.7.7.38), encoded by g.2555.peg.133 or g.2555.peg.429.
- CMP-3-deoxy-D-manno-octulosonate + KDO-lipid IV(A) ⇌ CMP + H+ + KDO(2)-lipid IV(A) in the cytosol. 3-deoxy-D-manno-octulosonic acid transferase (EC 2.4.99.13), encoded by g.2555.peg.797.
- Dodecanoyl-ACP (n-C12:0ACP) + KDO(2)-lipid IV(A) → acyl carrier protein + KDO(2)-lipid IV(A) with laurate in the cytosol. Endotoxin Synthesis (lauroyl transferase) (EC 2.3.1.-), encoded by g.2555.peg.218 or g.2555.peg.70.
- KDO(2)-lipid IV(A) with laurate + Myristoyl-ACP (n-C14:0ACP) → acyl carrier protein + KDO(2)-lipid (A) in the cytosol. Endotoxin Synthesis (myristoyl transferase) (EC 2.3.1.-), no gene assigned.
- ADP-L-glycero-D-manno-heptose + KDO(2)-lipid (A) → ADP + H+ + heptosyl-kdo2-lipidA in the cytosol. heptosyltransferase I (LPS core synthesis) (EC 2.4.1.-), encoded by g.2555.peg.95.
- ADP-L-glycero-D-manno-heptose + heptosyl-kdo2-lipidA → ADP + H+ + heptosyl-heptosyl-kdo2-lipidA in the cytosol. heptosyltransferase II (LPS core synthesis) (EC 2.4.1.-), encoded by g.2555.peg.176.
- ATP + heptosyl-heptosyl-kdo2-lipidA → ADP + H+ + phospho-heptosyl-heptosyl-kdo2-lipidA in the cytosol. LPS heptose kinase I (LPS core synthesis) (EC 2.7.1.166), no gene assigned.
- ADP-L-glycero-D-manno-heptose + phospho-heptosyl-heptosyl-kdo2-lipidA → ADP + H+ + heptosyl-phospho-heptosyl-heptosyl-kdo2-lipidA in the cytosol. heptosyltransferase III (LPS core synthesis) (EC 2.4.1.-), no gene assigned.
- ATP + heptosyl-phospho-heptosyl-heptosyl-kdo2-lipidA → ADP + H+ + phospho-heptosyl-phospho-heptosyl-heptosyl-kdo2-lipidA in the cytosol. LPS heptose kinase II (LPS core synthesis) (EC 2.7.1.167), no gene assigned.
- CMP-3-deoxy-D-manno-octulosonate + phospho-heptosyl-phospho-heptosyl-heptosyl-kdo2-lipidA → CMP + H+ + kdo-phospho-heptosyl-phospho-heptosyl-heptosyl-kdo2-lipidA in the cytosol. 3-deoxy-D-manno-octulosonic acid transferase III (LPS core biosynthesis) (EC 2.4.99.12), no gene assigned.
- dTDP-L-rhamnose + kdo-phospho-heptosyl-phospho-heptosyl-heptosyl-kdo2-lipidA → dTDP + H+ + inner core oligosaccharide lipid A (E coli) in the cytosol. rhamnosyltransferase I (LPS core biosynthesis) (EC 2.4.1.-), no gene assigned.
- inner core oligosaccharide lipid A (E coli) + UDPglucose → glucosyl-inner core oligosaccharide lipid A + H+ + UDP in the cytosol. glucosyltransferase I (LPS core synthesis) (EC 2.4.1.-), no gene assigned.
- glucosyl-inner core oligosaccharide lipid A + UDPglucose → galactosyl-glucosyl-inner core oligosaccharide lipid A + H+ + UDP in the cytosol. galactosyltransferase I (LPS core synthesis) (EC 2.4.1.-), no gene assigned.
- galactosyl-glucosyl-inner core oligosaccharide lipid A + UDPglucose → glucosyl-galactosyl-glucosyl-inner core oligosaccharide lipid A + H+ + UDP in the cytosol. glucosyltransferase II (LPS core synthesis) (EC 2.4.1.-), no gene assigned.
- glucosyl-galactosyl-glucosyl-inner core oligosaccharide lipid A + UDPglucose → glucosyl-glucosyl-galactosyl-glucosyl-inner core oligosaccharide lipid A + H+ + UDP in the cytosol. glucosyltransferase III (LPS core synthesis) (EC 2.4.1.-), no gene assigned.
- ADP-L-glycero-D-manno-heptose + glucosyl-glucosyl-galactosyl-glucosyl-inner core oligosaccharide lipid A → ADP + core oligosaccharide lipid A + H+ in the cytosol. heptosyltransferase IV (LPS core synthesis) (EC 2.4.1.56), no gene assigned.
- CMP-3-deoxy-D-manno-octulosonate + 2,3,23-Tetrakis(beta-hydroxymyristoyl)-D-glucosaminyl-1,6-beta-D-glucosamine 1,4-bisphosphate → CMP + H+ + KDO-lipid IV(A) in the cytosol. 3-deoxy-D-manno-octulosonic acid transferase (EC 2.4.99.12), encoded by g.2555.peg.797.
- Sedoheptulose 7-phosphate ⇌ D-Glycero-D-manno-heptose 7-phosphate in the cytosol. sedoheptulose 7-phosphate isomerase (reversible) (EC 5.3.1.-), no gene assigned.
- ATP + D-Glycero-D-manno-heptose 7-phosphate → ADP + D-Glycero-D-manno-heptose 1,7-bisphosphate + H+ in the cytosol. D-glycero-D-manno-heptose 7-phosphate kinase (EC 2.7.1.167, 2.7.7.70), no gene assigned.
- D-Glycero-D-manno-heptose 1,7-bisphosphate + H2O → D-Glycero-D-manno-heptose 1-phosphate + phosphate in the cytosol. D-glycero-D-manno-heptose 1,7-bisphosphate phosphatase (EC 3.1.3.82, 3.1.3.83), encoded by g.2555.peg.921.
- ATP + D-Glycero-D-manno-heptose 1-phosphate + H+ → ADP-D-glycero-D-manno-heptose + Diphosphate in the cytosol. D-glycero-D-manno-hepose 1-phosphate adenyltransferase (EC 2.7.1.167, 2.7.7.70), no gene assigned.
- ADP-D-glycero-D-manno-heptose → ADP-L-glycero-D-manno-heptose in the cytosol. ADP-D-glycero-D-manno-heptose epimerase (EC 5.1.3.20), encoded by g.2555.peg.768.
- dTDP-4-dehydro-6-deoxy-L-mannose(2-) + H+ + NADPH ⇌ dTDP-L-rhamnose + NADP+ in the cytosol. dTDP-4-dehydrorhamnose reductase, reversible (EC 1.1.1.133), encoded by g.2555.peg.1173 or g.2555.peg.1173.
- H2O + UDP-3-O-(3-hydroxytetradecanoyl)-N-acetylglucosamine → Acetate + UDP-3-O-(3-hydroxytetradecanoyl)-D-glucosamine in the cytosol. UDP-3-O-acetylglucosamine deacetylase (EC 3.5.1.108), no gene assigned.
- (R)-3-Hydroxytetradecanoyl-[acyl-carrier protein] + UDP-3-O-(3-hydroxytetradecanoyl)-D-glucosamine → acyl carrier protein + H+ + UDP-2,3-bis(3-hydroxytetradecanoyl)glucosamine in the cytosol. UDP-3-O-(3-hydroxymyristoyl)glucosamine acyltransferase (EC 2.3.1.191), encoded by g.2555.peg.86.
- 2,3-Bis(3-hydroxytetradecanoyl)-beta-D-glucosaminyl 1-phosphate + UDP-2,3-bis(3-hydroxytetradecanoyl)glucosamine → H+ + Lipid A Disaccharide + UDP in the cytosol. Lipid A disaccaride synthase (EC 2.4.1.182), encoded by g.2555.peg.527.
- ATP + Lipid A Disaccharide → ADP + H+ + 2,3,23-Tetrakis(beta-hydroxymyristoyl)-D-glucosaminyl-1,6-beta-D-glucosamine 1,4-bisphosphate in the cytosol. Tetraacyldisaccharide 4kinase (EC 2.7.1.130), no gene assigned.
- H2O + UDP-2,3-bis(3-hydroxytetradecanoyl)glucosamine → 2 H+ + 2,3-Bis(3-hydroxytetradecanoyl)-beta-D-glucosaminyl 1-phosphate + UMP in the cytosol. UDP-sugar hydrolase (EC 3.6.1.45), no gene assigned.
- phosphate + Sucrose ⇌ D-Fructose + D-Glucose 1-phosphate in the cytosol. Glucosyltransferase IV, reversible (EC 2.4.1.-), encoded by 367928.17.peg.81.
- Pyruvate + D-Arabinose → 3-Deoxy-D-manno-2-octulosonate in the cytosol. 3-Deoxy-D-manno-octulosonate synthase (EC 4.1.2.23), no gene assigned.